One subsystem of 195.3313 (emmamglass/PATHGENN), a genome-scale metabolic model of Campylobacter coli: 23 reactions and 22 genes.
The model file names no subsystems; reactions are grouped by the subsystem or pathway that their identifiers have in BiGG, VMH, KEGG or MetaCyc, so a group may be only a fragment of its pathway.
Identifiers like lagg:B0E33_10030 are KEGG genes, often of other species, which seem to stand in for this genome's matching genes.

- 4-Guanidinobutanamide + H2O -> 4-Guanidinobutanoate + NH3 in the cytosol. 4-Guanidinobutanamide amidohydrolase (EC 3.5.1.4), encoded by lagg:B0E33_10030 or vei:Veis_0353.
- (2S)-2-amino-5-[(3-aminopropyl)amino]pentanoate + H+ -> CO2 + Spermidine in the cytosol. carboxyspermidine carboxy-lyase (spermidine-forming) (EC 4.1.1.-, 4.1.1.96), encoded by ccq:N149_1463.
- (2S)-2-amino-4-[(3-aminopropyl)amino]butanoate + H+ -> Bis(3-aminopropyl)amine + CO2 in the cytosol. carboxynorspermidine carboxy-lyase (norspermidine-forming) (EC 4.1.1.-, 4.1.1.96), encoded by ccq:N149_1463.
- 2-Oxoglutarate + N-Acetylornithine <-> 2-Acetamido-5-oxopentanoate + L-Glutamate in the cytosol. 2-N-acetyl-L-ornithine:2-oxoglutarate 5-aminotransferase (EC 2.6.1.11), encoded by ccoo:ATE51_03894.
- (2S,4R)-2-amino-4-hydroxypentanedioate + 2-Oxoglutarate <-> (2R)-2-hydroxy-4-oxopentanedioate + L-Glutamate in the cytosol. L-erythro-4-Hydroxyglutamate:2-oxoglutarate aminotransferase (EC 2.6.1.1, 2.6.1.23), encoded by ccc:G157_05110.
- Acetyl-CoA + L-Glutamate -> N-Acetyl-L-glutamate + CoA + H+ in the cytosol. Amino-Acid N-Acetyltransferase (EC 2.3.1.1), encoded by ccc:G157_07580.
- ATP + N-Acetyl-L-glutamate <-> ADP + n-acetylglutamyl-phosphate in the cytosol. ACETYLGLUTKIN-RXN (EC 2.7.2.8), encoded by ccc:G157_07575.
- n-acetylglutamyl-phosphate + NADPH + H+ <-> NADP + Phosphate + 2-Acetamido-5-oxopentanoate in the cytosol. N-Acetyl-G-Glutamyl-Phosphate Reductase, Irreversible, Mitochondrial (EC 1.2.1.38), encoded by ccc:G157_07585.
- ATP + L-Glutamate <-> ADP + L-Glutamyl 5-phosphate in the cytosol. ATP-L-glutamate 5-phosphotransferase (EC 2.7.2.11), encoded by ccc:G157_08215.
- L-Glutamyl 5-phosphate + NADPH + H+ -> L-Glutamate5-semialdehyde + NADP + Phosphate in the cytosol. Glutamate-5-Semialdehyde Dehydrogenase, Glyoxysome (EC 1.2.1.41), encoded by ccoi:YSU_06095.
- H2O + NAD + L-Glutamate5-semialdehyde <-> NADH + L-Glutamate + 2 H+ in the cytosol. L-Glutamate 5-semialdehyde:NAD+ oxidoreductase (EC 1.2.1.88, 1.5.1.12), encoded by ccc:G157_01370.
- Ornithine + Carbamoylphosphate -> Citrulline + Phosphate + H+ in the cytosol. Carbamoyl-phosphate:L-ornithine carbamoyltransferase (EC 2.1.3.3), encoded by ccf:YSQ_04070.
- L-Proline -> D-Proline in the cytosol. Proline Racemase (EC 5.1.1.4), encoded by hdi:HDIA_0807.
- Allophanate + H2O + 3 H+ -> 2 CO2 + 2 NH3 in the cytosol. Urea-1-carboxylate amidohydrolase (EC 3.5.1.54), encoded by rru:Rru_A1505 or acb:A1S_1269.
- NADP + L-Proline <-> 1-Pyrroline-5-carboxylate + NADPH + 2 H+ in the cytosol. 1-pyrroline-5-carboxylate reductase (EC 1.5.1.2), encoded by ccc:G157_03555.
- NAD + L-Proline <-> NADH + 2 H+ + 1-Pyrroline-5-carboxylate in the cytosol. 1-pyrroline-5-carboxylate reductase (EC 1.5.1.2), encoded by ccc:G157_03555.
- trans-4-Hydroxy-L-proline + NAD <-> 3-Hydroxy-L-1-pyrroline-5-carboxylate + NADH + 2 H+ in the cytosol. HPROa (EC 1.5.1.2), encoded by ccc:G157_03555.
- NADP + trans-4-Hydroxy-L-proline <-> NADPH + 2 H+ + 3-Hydroxy-L-1-pyrroline-5-carboxylate in the cytosol. L-hydroxyproline dehydrogenase (NADP) (EC 1.5.1.2), encoded by ccc:G157_03555.
- L-Arginine + H+ <-> Agmatine + CO2 in the cytosol. ARGDC (EC 4.1.1.19), encoded by ccc:G157_05100.
- H2O + Agmatine -> N-Carbamoylputrescine + NH3 in the cytosol. AGMATINE-DEIMINASE-RXN (EC 3.5.3.12), encoded by ccc:G157_04515.
- N-Carbamoylputrescine + H2O + 2 H+ -> CO2 + NH3 + Putrescine in the cytosol. N-Carbamoylputrescine amidohydrolase (EC 3.5.1.53), encoded by ccc:G157_04505.
- Putrescine + Acetyl-CoA -> N-Acetylputrescine + CoA + H+ in the cytosol. Acetyl-Coa:Putrescine N-Acetyltransferase (EC 2.3.1.57), encoded by bcer:BCK_09865 or psn:Pedsa_0823 or fnu:FN1057.
- 4-Hydroxy-L-glutamate + NADH + 2 H+ <-> L-4-Hydroxyglutamatesemialdehyde + H2O + NAD in the cytosol. L-erythro-4-Hydroxyglutamate:NAD+ oxidoreductase (EC 1.5.1.12, 1.5.99.8), encoded by ccc:G157_01370.

Genes: lagg:B0E33_10030, vei:Veis_0353, ccq:N149_1463, ccoo:ATE51_03894, ccf:YSQ_04070, bcer:BCK_09865, psn:Pedsa_0823, fnu:FN1057, hdi:HDIA_0807, rru:Rru_A1505, acb:A1S_1269, ccc:G157_07585, ccc:G157_05110, ccc:G157_07580, ccoi:YSU_06095, ccc:G157_07575, ccc:G157_08215, ccc:G157_03555, ccc:G157_05100, ccc:G157_04515, ccc:G157_04505, ccc:G157_01370

Subsystem: Arginine and proline metabolism